succinate to cytochrome bo oxidase electron transfer in an organism or community that the file does not name
Subsystem of GCA_002925905.1 (dienerlab/2026_strain_course), a genome-scale metabolic model of an organism or community that the file does not name. It holds 8 reactions and 10 genes.

- 5 H+ [cytosol] + O2 [cytosol] + 2 Ubiquinol-8 [cytosol] => 2 H2O [cytosol] + 5 H+ [extracellular space] + 2 Ubiquinone-8 [cytosol]. ubiquinol oxidase (H+-transporting) (EC 7.1.1.3), encoded by (PRDB01000006_1_35 or PRDB01000007_1_62 or PRDB01000008_1_11 or PRDB01000010_1_87) and PRDB01000008_1_10.
- Fumarate + Menaquinol 8 => Succinate + Menaquinone 8 in the cytosol. fumarate reductase (EC 1.3.5.1), encoded by PRDB01000001_1_643 and (PRDB01000001_1_644 or PRDB01000001_1_645 or PRDB01000008_1_29 or PRDB01000014_1_14).
- Succinate + Ubiquinone-8 => Fumarate + Ubiquinol-8 in the cytosol. fumarate reductase complex (i.e. FRD, involved in anaerobic respiration, repressed in aerobic respiration) (EC 1.3.5.1), encoded by PRDB01000001_1_643 and (PRDB01000001_1_644 or PRDB01000001_1_645 or PRDB01000008_1_29 or PRDB01000014_1_14).
- Fumarate + 2-Demethylmenaquinol 8 => Succinate + 2-Demethylmenaquinone 8 in the cytosol. fumarate reductase (EC 1.3.5.1), encoded by PRDB01000001_1_643 and (PRDB01000001_1_644 or PRDB01000001_1_645 or PRDB01000008_1_29 or PRDB01000014_1_14).
- Succinate + Ubiquinone-6 => Fumarate + Ubiquinol-6 in the cytosol. Succinic dehydrogenase (EC 1.3.5.1), encoded by PRDB01000001_1_643 and (PRDB01000001_1_644 or PRDB01000001_1_645 or PRDB01000008_1_29 or PRDB01000014_1_14).
- Fumarate + Menaquinol6 => Succinate + Menaquinone6 in the cytosol. fumarate reductase (EC 1.3.5.1), encoded by PRDB01000001_1_643 and (PRDB01000001_1_644 or PRDB01000001_1_645 or PRDB01000008_1_29 or PRDB01000014_1_14).
- Fumarate [cytosol] + mql7 [extracellular space] <=> Succinate [cytosol] + Menaquinone 7 [extracellular space]. succinate dehydrogenase (menaquinol 7:0 proton) (EC 1.3.5.1), encoded by PRDB01000001_1_643 and (PRDB01000001_1_644 or PRDB01000001_1_645 or PRDB01000008_1_29 or PRDB01000014_1_14).
- Fumarate [cytosol] + methymenaquinol 7 [extracellular space] => Succinate [cytosol] + methylmenaquinone 7 [extracellular space]. succinate dehydrogenase (methylmenaquinol 7: 0proton) (EC 1.3.5.1), encoded by PRDB01000001_1_643 and (PRDB01000001_1_644 or PRDB01000001_1_645 or PRDB01000008_1_29 or PRDB01000014_1_14).

Genes: PRDB01000001_1_643, PRDB01000001_1_644, PRDB01000001_1_645, PRDB01000008_1_29, PRDB01000014_1_14, PRDB01000006_1_35, PRDB01000007_1_62, PRDB01000008_1_11, PRDB01000010_1_87, PRDB01000008_1_10